Path2Models BMID000000140962: Valine, leucine and isoleucine degradation
Organism: Geobacter uraniireducens (strain Rf4)
21 reactions and 38 genes.
The model assigns no subsystems; reactions are grouped by the KEGG pathway of their KEGG reaction, so a group may be only a fragment of its pathway. Arrows are two-way because the pipeline did not curate directions.

1. succinyl-CoA:acetoacetate CoA-transferase, EC 2.8.3.5
   acetoacetate + succinyl-CoA(5-) <-> acetoacetyl-CoA(4-) + succinate(2-)  (intracellular)
   Genes: Gura_4355 or Gura_4356
   KEGG R00410

2. Acetyl-CoA:acetyl-CoA C-acetyltransferase, EC 2.3.1.16, 2.3.1.9
   CoA + acetoacetyl-CoA(4-) <-> 2 acetyl-CoA(4-)  (intracellular)
   Genes: Gura_3043
   KEGG R00238

3. acetyl-CoA:propanoyl-CoA 2-C-acetyltransferase, EC 2.3.1.16, 2.3.1.9
   CoA + 2-methylacetoacetyl-CoA(4-) <-> acetyl-CoA(4-) + propionyl-CoA(4-)  (intracellular)
   Genes: Gura_1592
   KEGG R00927

4. (R)-Methylmalonyl-CoA CoA-carbonylmutase, EC 5.4.99.2
   succinyl-CoA(5-) <-> (R)-methylmalonyl-CoA(5-)  (intracellular)
   Genes: Gura_0654 or Gura_1342 or Gura_2026 or Gura_3481 or Gura_3482
   KEGG R00833

5. Methylmalonyl-CoA epimerase, EC 5.1.99.1
   (R)-methylmalonyl-CoA(5-) <-> (S)-methylmalonyl-CoA(5-)  (intracellular)
   Genes: Gura_0655
   KEGG R02765

6. 2-methylpropanoyl-CoA:(acceptor) 2,3-oxidoreductase, EC 1.3.8.1, 1.3.8.7, 1.3.99.-, 1.3.99.12
   AH2 + methacrylyl-CoA <-> isobutyryl-CoA + an oxidized electron acceptor  (intracellular)
   Genes: Gura_3040
   KEGG R02661

7. (S)-2-methylbutanoyl-CoA:acceptor 2,3-oxidoreductase, EC 1.3.8.1, 1.3.8.7, 1.3.99.12, 1.3.99.2, 1.3.99.3
   AH2 + 2-methylbut-2-enoyl-CoA <-> 2-methylbutanoyl-CoA + an oxidized electron acceptor  (intracellular)
   Genes: Gura_3040
   KEGG R03172

8. (S)-2-methylbutanoyl-CoA:enzyme N6-(dihydrolipoyl)lysine S-(2-methylbutanoyl)transferase, EC 2.3.1.168
   dihydrolipoylprotein + 2-methylbutanoyl-CoA <-> CoA + [Dihydrolipoyllysine-residue (2-methylpropanoyl)transferase] S-(2-methylbutanoyl)dihydrolipoyllysine  (intracellular)
   Genes: Gura_1264
   KEGG R03174

9. R07604, EC 1.2.4.4
   H(+) + [Dihydrolipoyllysine-residue (2-methylpropanoyl)transferase] S-(2-methylbutanoyl)dihydrolipoyllysine + Thiamine diphosphate <-> 2-Methyl-1-hydroxybutyl-TPP + Enzyme N6-(lipoyl)lysine  (intracellular)
   Genes: Gura_1264
   KEGG R07604

10. R07603, EC 1.2.4.4
   2 H(+) + (S)-3-methyl-2-oxovalerate + Thiamine diphosphate <-> CO(2) + 2-Methyl-1-hydroxybutyl-TPP  (intracellular)
   Genes: Gura_1264
   KEGG R07603

11. 3-methyl-2-oxobutanoate:ferredoxin oxidoreductase (decarboxylating;CoA-2-methylpropanoylating), EC 1.2.7.7
   H(+) + CO(2) + reduced ferredoxin + isobutyryl-CoA <-> CoA + oxidized ferredoxin + 3-methyl-2-oxobutanoate  (intracellular)
   Genes: MetaCyc_GI6A_2272_MONOMER
   KEGG R07160

12. L-Valine:2-oxoglutarate aminotransferase, EC 2.6.1.42, 2.6.1.6
   3-methyl-2-oxobutanoate + L-glutamate <-> L-valine zwitterion + 2-oxoglutarate  (intracellular)
   Genes: Gura_3951 or MetaCyc_GI6A_4004_MONOMER
   KEGG R01214

13. L-Isoleucine:2-oxoglutarate aminotransferase, EC 2.6.1.42, 2.6.1.67
   2-oxoglutarate + L-isoleucine zwitterion <-> (S)-3-methyl-2-oxovalerate + L-glutamate  (intracellular)
   Genes: Gura_3951 or MetaCyc_GI6A_4004_MONOMER
   KEGG R02199

14. L-Isoleucine:oxygen oxidoreductase (deaminating), EC 1.4.3.2
   H2O + L-isoleucine zwitterion + dioxygen <-> NH4(+) + hydrogen peroxide + (S)-3-methyl-2-oxovalerate  (intracellular)
   Genes: Gura_3951
   KEGG R02197

15. L-leucine:NAD+ oxidoreductase (deaminating), EC 1.4.1.9
   H(+) + NADH(2-) + NH4(+) + 4-methyl-2-oxopentanoate <-> L-leucine zwitterion + H2O + NAD(+)  (intracellular)
   Genes: Gura_3951
   KEGG R01088

16. L-Leucine:2-oxoglutarate aminotransferase, EC 2.6.1.42, 2.6.1.6, 2.6.1.67
   4-methyl-2-oxopentanoate + L-glutamate <-> L-leucine zwitterion + 2-oxoglutarate  (intracellular)
   Genes: Gura_3951 or MetaCyc_GI6A_4004_MONOMER
   KEGG R01090

17. L-3-amino-isobutanoate:2-oxoglutarate aminotransferase, EC 2.6.1.22
   2-oxoglutarate + (S)-3-aminoisobutyric acid zwitterion <-> L-glutamate + (S)-methylmalonate semialdehyde  (intracellular)
   Genes: Gura_0119 or MetaCyc_GI6A_120_MONOMER
   KEGG R04188

18. (S)-Methylmalonate semialdehyde:NAD+ oxidoreductase, EC 1.2.1.3
   H2O + NAD(+) + (S)-methylmalonate semialdehyde <-> 2 H(+) + NADH(2-) + methylmalonate(2-)  (intracellular)
   Genes: Gura_3314
   KEGG R03869

19. enzyme N6-(dihydrolipoyl)lysine:NAD+ oxidoreductase, EC 1.8.1.4
   H(+) + NADH(2-) + Enzyme N6-(lipoyl)lysine <-> dihydrolipoylprotein + NAD(+)  (intracellular)
   Genes: Gura_1264 or Gura_1260 or Gura_1261 or Gura_2189 or Gura_2190 or Gura_2191 or Gura_2192 or Gura_2237 or Gura_2238 or Gura_2239 or Gura_2240 or Gura_1266 or Gura_1267 or Gura_1268 or Gura_1609 or Gura_1610 or Gura_1611 or Gura_2898 or Gura_2899 or Gura_2900
   KEGG R07618

20. L-Valine:NAD+ oxidoreductase(deaminating), EC 1.4.1.23, 1.4.1.9
   H(+) + NADH(2-) + NH4(+) + 3-methyl-2-oxobutanoate <-> L-valine zwitterion + H2O + NAD(+)  (intracellular)
   Genes: Gura_3951
   KEGG R01434

21. 3-Hydroxy-2-methylpropanoate:NAD+ oxidoreductase, EC 1.1.1.31, 1.1.1.35
   3-hydroxy-2-isobutyrate + NAD(+) <-> H(+) + NADH(2-) + (S)-methylmalonate semialdehyde  (intracellular)
   Genes: MetaCyc_GI6A_595_MONOMER
   KEGG R05066